Ubiquinone and other terpenoid-quinone biosynthesis in Escherichia coli KTE183
Subsystem of AGORA2 Escherichia coli KTE183, a genome-scale metabolic model of Escherichia coli KTE183, version 2.01. It holds 28 reactions and 19 genes.

1. oxidoreductase, EC 1.14.13.-
   2-Octaprenyl-3-methyl-6-methoxy-1,4-benzoquinone + NADPH + O2 => H2O + NADP+ + 2-Octaprenyl-3-methyl-5-hydroxy-6-methoxy-1,4-benzoquinone  (cytosol)
   Genes: 1181729.3.4526_16.peg

2. 3-demethylubiquinone-9 3-o-methyltransferase, EC 2.1.1.64
   S-Adenosyl-L-methionine + 2-Octaprenyl-3-methyl-5-hydroxy-6-methoxy-1,4-benzoquinone <=> S-Adenosyl-L-homocysteine + Ubiquinone-8  (cytosol)
   Genes: 1181729.3.1350_11.peg or 1181729.3.1350_11.peg or 1181729.3.3703_11.peg or 1181729.3.3703_11.peg or 1181729.3.3704_11.peg or 1181729.3.3704_11.peg

3. S-adenosylmethione,2-demthylmenaquinone methyltransferase (menaquinone 7)
   S-Adenosyl-L-homocysteine + Menaquinol 7 + NADP+ => 2-Demethylmenaquinone 7 + S-Adenosyl-L-methionine + NADPH  (cytosol)

4. 1,4-dihydroxy-2-naphthoate polyprenyltransferase, EC 2.5.1.74
   2-Demethylmenaquinone 7 + CO2 + NADH + Diphosphate => 1,4-Dihydroxy-2-naphthoate + all-trans-Heptaprenyl diphosphate + NAD+  (cytosol)

5. 1,4-dihydroxy-2-naphthoate octaprenyltransferase
   1,4-Dihydroxy-2-naphthoate + all-trans-Octaprenyl diphosphate => 2-Demethylmenaquinone 8 + CO2 + H+ + Diphosphate  (cytosol)
   Genes: 1181729.3.3248.peg

6. S-adenosylmethione:2-demthylmenaquinone methyltransferase (menaquinone 8)
   2-Demethylmenaquinone 8 + S-Adenosyl-L-methionine <=> S-Adenosyl-L-homocysteine + H+ + Menaquinone 8  (cytosol)
   Genes: 1181729.3.3154.peg

7. 1,4-dihydroxy-2-naphthoate octaprenyltransferase, EC 2.5.1.74
   1,4-Dihydroxy-2-naphthoate + H+ + all-trans-Octaprenyl diphosphate => 2-Demethylmenaquinol 8 + CO2 + Diphosphate  (cytosol)

8. S-adenosylmethione:2-demthylmenaquinole methyltransferase (menaquinone 8), EC 2.1.1.163
   2-Demethylmenaquinol 8 + S-Adenosyl-L-methionine => S-Adenosyl-L-homocysteine + H+ + Menaquinol 8  (cytosol)

9. 3-Dimethylubiquinonol 3-methyltransferase, EC 2.1.1.64
   2-Octaprenyl-3-methyl-5-hydroxy-6-methoxy-1,4-benzoquinol + S-Adenosyl-L-methionine => S-Adenosyl-L-homocysteine + H+ + Ubiquinol-8  (cytosol)

10. 2-octaprenyl-6-hydroxyphenol methylase, EC 2.1.1.222, 2.1.1.64
   2-Octaprenyl-6-hydroxyphenol + S-Adenosyl-L-methionine => 2-Octaprenyl-6-methoxyphenol + S-Adenosyl-L-homocysteine + H+  (cytosol)
   Genes: 1181729.3.1350_11.peg or 1181729.3.1350_11.peg or 1181729.3.3703_11.peg or 1181729.3.3703_11.peg or 1181729.3.3704_11.peg or 1181729.3.3704_11.peg

11. 2-octaprenyl-6-methoxyphenol hydroxylase, EC 1.14.13.-
   2-Octaprenyl-6-methoxyphenol + O2 => 2-Octaprenyl-6-methoxy-1,4-benzoquinone + H2O  (cytosol)
   Genes: 1181729.3.2021.peg

12. 2-octaprenyl-6-methoxyphenol hydroxylase (anaerobic), EC 1.14.13.-
   2-Octaprenyl-6-methoxyphenol + 2 ATP + 3 H2O + NAD+ => 2-Octaprenyl-6-methoxy-1,4-benzoquinol + 2 ADP + 3 H+ + NADH + 2 phosphate  (cytosol)

13. 2-Octaprenyl-6-methoxy-benzoquinol methylase, EC 2.1.1.201
   2-Octaprenyl-6-methoxy-1,4-benzoquinol + S-Adenosyl-L-methionine => 2-Octaprenyl-3-methyl-6-methoxy- 1,4-benzoquinol + S-Adenosyl-L-homocysteine + H+  (cytosol)

14. 2-Octaprenyl-3-methyl-6-methoxy-1,4-benzoquinol hydroxylase (anaerobic), EC 1.14.13.-
   2-Octaprenyl-3-methyl-6-methoxy- 1,4-benzoquinol + 2 ATP + 3 H2O + NAD+ => 2-Octaprenyl-3-methyl-5-hydroxy-6-methoxy-1,4-benzoquinol + 2 ADP + 3 H+ + NADH + 2 phosphate  (cytosol)

15. Chorismate pyruvate lyase, EC 4.1.3.40
   chorismate => 4-hydroxybenzoate + Pyruvate  (cytosol)
   Genes: 1181729.3.3368_1.peg

16. Hydroxybenzoate octaprenyltransferase, EC 2.5.1.39
   4-hydroxybenzoate + all-trans-Octaprenyl diphosphate => 3-Octaprenyl-4-hydroxybenzoate + Diphosphate  (cytosol)
   Genes: 1181729.3.3369_4.peg

17. Octaprenyl-hydroxybenzoate decarboxylase, EC 4.1.1.-
   3-Octaprenyl-4-hydroxybenzoate + H+ => 2-Octaprenylphenol + CO2  (cytosol)
   Genes: 1181729.3.3162_6.peg

18. R04987, EC 1.14.13.-
   2-Octaprenylphenol + H+ + NADPH + O2 => 2-Octaprenyl-6-hydroxyphenol + H2O + NADP+  (cytosol)
   Genes: 1181729.3.2020.peg

19. 2-Octaprenylphenol hydroxylase (anaerobic)
   2-Octaprenylphenol + 2 ATP + 3 H2O + NAD+ => 2-Octaprenyl-6-hydroxyphenol + 2 ADP + 3 H+ + NADH + 2 phosphate  (cytosol)

20. 2 succinyl 6 hydroxy 2 4 cyclohexadiene 1 carboxylate synthase, EC 4.2.99.20, 2.2.1.9
   2-Oxoglutarate + H+ + Isochorismate <=> 2-Succinyl-6-hydroxy-2,4-cyclohexadiene-1-carboxylate + CO2 + Pyruvate  (cytosol)

21. O-succinylbenzoate-CoA synthase, EC 4.2.1.-
   2-Succinyl-6-hydroxy-2,4-cyclohexadiene-1-carboxylate => H2O + o-Succinylbenzoate  (cytosol)
   Genes: 1181729.3.1382.peg

22. o-succinylbenzoate-CoA ligase, EC 6.2.1.26
   ATP + CoA + o-Succinylbenzoate => AMP + Diphosphate + O-Succinylbenzoyl-CoA  (cytosol)
   Genes: 1181729.3.1381.peg

23. 1,4-dihydroxy-2-naphthoyl-CoA synthase
   H+ + O-Succinylbenzoyl-CoA => 1,4-Dihydroxy-2-naphthoyl-CoA + H2O  (cytosol)
   Genes: A13C_RS16940

24. 1,4-dihydroxy-2-naphthoyl-CoA hydrolase
   1,4-Dihydroxy-2-naphthoyl-CoA + H2O => CoA + 1,4-Dihydroxy-2-naphthoate + H+  (cytosol)
   Genes: 1181729.3.705.peg

25. naphthoate synthase, EC 4.1.3.36
   O-Succinylbenzoyl-CoA => CoA + 1,4-Dihydroxy-2-naphthoate  (cytosol)
   Genes: 1181729.3.1383.peg

26. isochorismate synthase, EC 5.4.99.6
   chorismate <=> Isochorismate  (cytosol)
   Genes: 1181729.3.1386.peg

27. 2-succinyl-5-enolpyruvyl-6-hydroxy-3-cyclohexene-1-carboxylic-acid synthase, EC 2.2.1.9
   2-Oxoglutarate + H+ + Isochorismate => 2-Succinyl-5-enolpyruvyl-6-hydroxy-3-cyclohexene-1-carboxylate + CO2  (cytosol)
   Genes: 1181729.3.1385.peg

28. 2-succinyl-6-hydroxy-2,4-cyclohexadiene-1-carboxylate synthase, EC 4.2.99.20
   2-Succinyl-5-enolpyruvyl-6-hydroxy-3-cyclohexene-1-carboxylate => 2-Succinyl-6-hydroxy-2,4-cyclohexadiene-1-carboxylate + Pyruvate  (cytosol)
   Genes: 1181729.3.1384.peg